Lactobacillus sp. HMSC078F07 (Tjmoutinho/Lactobacillus): genome-scale metabolic model of Lactobacillus sp. HMSC078F07
File 1715181.3.xml in the GitHub repository Tjmoutinho/Lactobacillus.

The model has 1123 reactions, 1179 metabolites and 632 genes. Metabolites by compartment: cytosol 1074, extracellular 105.
The model file names no subsystems; reactions are grouped by the subsystem or pathway that their identifiers have in BiGG, VMH, KEGG or MetaCyc, so a group may be only a fragment of its pathway.

Subsystems (reactions, genes):
- Reactions with no subsystem: 298, 220
- Transport: 111, 118
- Exchange and demand reactions: 106, 0
- Purine metabolism: 54, 40
- Pyrimidine metabolism: 45, 38
- Glycolysis / Gluconeogenesis: 23, 34
- Glycine, serine and threonine metabolism: 20, 22
- Pentose phosphate pathway: 18, 26
- Pentose and glucuronate interconversions: 17, 18
- Galactose metabolism: 17, 42
- Histidine metabolism: 16, 16
- Amino sugar and nucleotide sugar metabolism: 15, 18
- Porphyrin and chlorophyll metabolism: 14, 3
- Starch and sucrose metabolism: 12, 12
- Arginine and proline metabolism: 12, 8
- Alanine, aspartate and glutamate metabolism: 12, 13
- Fatty acid biosynthesis: 12, 5
- One carbon pool by folate: 11, 7
- Pantothenate and CoA biosynthesis: 10, 6
- Glycerophospholipid metabolism: 10, 9
- Fructose and mannose metabolism: 10, 18
- Nicotinate and nicotinamide metabolism: 10, 9
- Terpenoid backbone biosynthesis: 9, 10
- Cysteine and methionine metabolism: 9, 12
- Pyruvate metabolism: 9, 18
- Lysine biosynthesis: 8, 6
- Propanoate metabolism: 8, 11
- Glyoxylate and dicarboxylate metabolism: 8, 11
- Peptidoglycan biosynthesis: 7, 5
- Thiamine metabolism: 7, 8
- Naphthalene degradation: 7, 3
- Ubiquinone and other terpenoid-quinone biosynthesis: 7, 6
- Primary bile acid biosynthesis: 6, 2
- Vitamin B6 metabolism: 6, 4
- Phenylalanine, tyrosine and tryptophan biosynthesis: 6, 7
- Fatty acid elongation: 6, 1
- Inositol phosphate metabolism: 6, 6
- Anthocyanin biosynthesis: 6, 1
- Glutathione metabolism: 5, 6
- Streptomycin biosynthesis: 5, 5
- Sphingolipid metabolism: 4, 4
- Methane metabolism: 4, 8
- Atrazine degradation: 4, 2
- Retinol metabolism: 4, 3
- Valine, leucine and isoleucine degradation: 4, 2
- Folate biosynthesis: 4, 2
- Tryptophan metabolism: 4, 3
- Phenylalanine metabolism: 3, 6
- Citrate cycle (TCA cycle): 3, 2
- Glycerolipid metabolism: 3, 5
- Taurine and hypotaurine metabolism: 3, 4
- Geraniol degradation: 3, 1
- Riboflavin metabolism: 3, 2
- Carbon fixation in photosynthetic organisms: 3, 5
- Chloroalkane and chloroalkene degradation: 3, 3
- Drug metabolism - cytochrome P450: 3, 2
- Butanoate metabolism: 3, 3
- D-Glutamine and D-glutamate metabolism: 3, 3
- Limonene and pinene degradation: 2, 1
- glycerol-3-phosphate to cytochrome bo oxidase electron transfer: 2, 1
- beta-Alanine metabolism: 2, 3
- Fatty Acid Degradation: 2, 3
- Steroid biosynthesis: 2, 1
- Arachidonic acid metabolism: 2, 1
- Ether lipid metabolism: 2, 1
- Ascorbate and aldarate metabolism: 2, 2
- Polycyclic aromatic hydrocarbon degradation: 2, 1
- Lysine degradation: 2, 1
- D-Alanine metabolism: 2, 2
- Carotenoid biosynthesis: 2, 2
- Glycosphingolipid biosynthesis - ganglio series: 2, 2
- Benzoate degradation: 2, 2
- long-chain fatty acid activation: 2, 1
- Drug metabolism - other enzymes: 2, 2
- C5-Branched dibasic acid metabolism: 2, 2
- Tyrosine metabolism: 2, 4
- glycine betaine biosynthesis IV (from glycine): 2, 0
- superpathway of chorismate metabolism: 2, 0
- S-adenosyl-L-methionine cycle I: 1, 1
- superpathway of purines degradation in plants: 1, 1
- superpathway of (Kdo)2-lipid A biosynthesis: 1, 1
- (aminomethyl)phosphonate degradation: 1, 1
- Phosphonate and phosphinate metabolism: 1, 1
- 2-deoxy-D-glucose 6-phosphate degradation: 1, 1
- pyruvate fermentation to opines: 1, 1
- fructan biosynthesis: 1, 2
- glycerol degradation I: 1, 2
- citrate lyase activation: 1, 1
- Clavulanic acid biosynthesis: 1, 1
- Aminobenzoate degradation: 1, 1
- Synthesis and degradation of ketone bodies: 1, 1
- Lipoic acid metabolism: 1, 1
- succinoglycan biosynthesis: 1, 2
- Selenocompound metabolism: 1, 2
- Flavone and flavonol biosynthesis: 1, 1
- rubber biosynthesis: 1, 1
- Nitrogen metabolism: 1, 1
- sophoraflavanone G biosynthesis: 1, 1
- glycerol degradation V: 1, 3
- heterolactic fermentation: 1, 2
- ATP biosynthesis: 1, 5
- Lipopolysaccharide biosynthesis: 1, 1
- superpathway of methylglyoxal degradation: 1, 2
- aerobic respiration I (cytochrome c): 1, 1
- dibenzothiophene desulfurization: 1, 1
- lactose degradation II: 1, 1
- Cyanoamino acid metabolism: 1, 1
- ophiobolin F biosynthesis: 1, 3
- Metabolism of xenobiotics by cytochrome P450: 1, 2
- vicianin bioactivation: 1, 1
- L-lysine biosynthesis V: 1, 1
- superpathway of cytosolic glycolysis (plants), pyruvate dehydrogenase and TCA cycle: 1, 1
- Styrene degradation: 1, 1
- sedoheptulose bisphosphate bypass: 1, 2
- pentose phosphate pathway (oxidative branch) I: 1, 1
- Caprolactam degradation: 1, 1
- 2'-deoxymugineic acid phytosiderophore biosynthesis: 1, 1
- superpathway of pentose and pentitol degradation: 1, 1
- L-leucine degradation I: 1, 0
- enterobacterial common antigen biosynthesis: 1, 0
- poly(ribitol phosphate) wall teichoic acid biosynthesis I (B. subtilis): 1, 0
- L-isoleucine degradation I: 1, 0

Biomass reaction GramPositiveBiomass auto biomass: 41.2914 ATP + 0.00793966 NAD + 0.00793966 NADP + 0.00793966 CoA + 0.00793966 FAD + 0.00793966 Pyridoxal phosphate + 0.00793966 S-Adenosyl-L-methionine + 0.261005 L-Glutamate + 0.00793966 Heme + 0.00793966 Mn2+ + 0.409331 Glycine + 0.00793966 Zn2+ + 0.267561 L-Alanine + 0.0424026 GTP + 0.323695 L-Lysine + 0.148326 L-Aspartate + 0.00793966 GSH + 0.00793966 Sulfate + 0.193398 L-Arginine + 0.0261242 CTP + 0.261005 L-Glutamine + 0.216753 L-Serine + 0.00793966 TPP + 0.00793966 Cu2+ + 0.113498 L-Methionine + 0.0282247 UTP + 0.00793966 Ca2+ + 0.0544956 L-Tryptophan + 0.176189 L-Phenylalanine + 41.257 H+ + 0.11104 L-Tyrosine + 0.056954 L-Cysteine + 0.00793966 Tetrahydrofolate + 0.00793966 Cl- + 0.34746 L-Leucine + 0.0143832 dATP + 0.00793966 Putrescine + 0.0819482 L-Histidine + 0.161028 L-Proline + 0.148326 L-Asparagine + 0.00793966 Co2+ + 0.307716 L-Valine + 0.186842 L-Threonine + 0.00793966 Calomide + 0.00793966 10-Formyltetrahydrofolate + 0.00793966 K+ + 0.00793966 Riboflavin + 0.0124912 dGTP + 0.00793966 Mg + 0.00793966 Spermidine + 0.270429 L-Isoleucine + 0.00793966 5-Methyltetrahydrofolate + 0.0124912 dCTP + 0.0143832 TTP + 0.00793966 Siroheme + 0.00180606 Bactoprenyl diphosphate + 0.00793966 Fe2+ + 0.00793966 fe3 + 0.00180606 tcam + 0.00793966 ACP + 0.00793966 2-Demethylmenaquinone 8 + 0.00793966 Menaquinone 8 + 0.00858713 phosphatidylethanolamine dioctadecanoyl + 0.00858713 Phosphatidylglycerol dioctadecanoyl + 0.00793966 Ubiquinone-8 + 0.00180606 Peptidoglycan polymer (n subunits) + 0.00180606 glycerol teichoic acid (n=45), linked, unsubstituted + 0.00180606 glycerol teichoic acid (n=45), linked, D-ala substituted + 0.00180606 glycerol teichoic acid (n=45), linked, glucose substituted + 0.00858713 Diisoheptadecanoylphosphatidylethanolamine + 0.00858713 Dianteisoheptadecanoylphosphatidylethanolamine + 0.00858713 Diisoheptadecanoylphosphatidylglycerol + 0.00858713 Dianteisoheptadecanoylphosphatidylglycerol + 0.00180606 Stearoyllipoteichoic acid (n=24), linked, unsubstituted + 0.00180606 Isoheptadecanoyllipoteichoic acid (n=24), linked, unsubstituted + 0.00180606 Anteisoheptadecanoyllipoteichoic acid (n=24), linked, unsubstituted + 0.00180606 Stearoyllipoteichoic acid (n=24), linked, glucose substituted + 0.00180606 Isoheptadecanoyllipoteichoic acid (n=24), linked, glucose substituted + 0.00180606 Anteisoheptadecanoyllipoteichoic acid (n=24), linked, glucose substituted + 0.00180606 Stearoyllipoteichoic acid (n=24), linked, N-acetyl-D-glucosamine + 0.00180606 Isoheptadecanoyllipoteichoic acid (n=24), linked, N-acetyl-D-glucosamine + 0.00180606 Anteisoheptadecanoyllipoteichoic acid (n=24), linked, N-acetyl-D-glucosamine + 0.00180606 Stearoyllipoteichoic acid (n=24), linked, D-alanine substituted + 0.00180606 Isoheptadecanoyllipoteichoic acid (n=24), linked, D-alanine substituted + 0.00180606 Anteisoheptadecanoyllipoteichoic acid (n=24), linked, D-alanine substituted + 0.00858713 Stearoylcardiolipin (B. subtilis) + 0.00858713 Isoheptadecanoylcardiolipin (B. subtilis) + 0.00858713 Anteisoheptadecanoylcardiolipin (B. subtilis) + Protein biosynthesis + DNA replication + RNA transcription => 45.354 H2O + 41.257 ADP + 41.2491 Phosphate + 0.184895 PPi + 0.00793966 Dimethylbenzimidazole + 0.00793966 Cobinamide + Biomass + 0.00793966 apo-ACP + 0.00722423 Peptidoglycan polymer (n-1 subunits)